Galactose metabolism in an organism or community that the file does not name
Subsystem of MEint1091_SEED_model (celawson87/reverseEcology), a genome-scale metabolic model of an organism or community that the file does not name. It holds 9 reactions and 8 genes.
The model file names no subsystems; reactions are grouped by the subsystem or pathway that their identifiers have in BiGG, VMH, KEGG or MetaCyc, so a group may be only a fragment of its pathway.

- ATP + D-Tagatose 6-phosphate <=> ADP + D-Tagatose 1,6-biphosphate in the cytosol_0. ATP:D-tagatose-6-phosphate 1-phosphotransferase (EC 2.7.1.145), encoded by kb|g.261703.CDS.508.
- UDP-glucose <=> UDP-galactose in the cytosol_0. UDPglucose 4-epimerase (EC 5.1.3.2), encoded by kb|g.261703.CDS.45 or kb|g.261703.CDS.148 or kb|g.261703.CDS.154.
- UDP-galactose <=> UDP-D-galacto-1,4-furanose in the cytosol_0. UDP-D-galactopyranose furanomutase (EC 5.4.99.9), encoded by kb|g.261703.CDS.964.
- D-Galactose 1-phosphate + UTP <=> UDP-galactose + PPi in the cytosol_0. UTP:alpha-D-hexose-1-phosphate uridylyltransferase (EC 2.7.7.10), encoded by kb|g.261703.CDS.1317.
- Manninotriose + H2O => Melibiose + Galactose in the cytosol_0. rxn03838 (EC 3.2.1.22), encoded by kb|g.261703.CDS.568.
- ATP + Galactose <=> D-Galactose 1-phosphate + ADP in the cytosol_0. ATP:D-galactose 1-phosphotransferase (EC 2.7.1.6), encoded by kb|g.261703.CDS.570.
- H2O + Melibiose <=> D-Glucose + Galactose in the cytosol_0. alpha-D-Glucoside glucohydrolase (EC 3.2.1.22), encoded by kb|g.261703.CDS.568.
- H2O + Stachyose => Melitose + Galactose in the cytosol_0. a-galactosidase (stachyose) (EC 3.2.1.22), encoded by kb|g.261703.CDS.568.
- H2O + Melitose => Sucrose + Galactose in the cytosol_0. Raffinose galactohydrolase (EC 3.2.1.22), encoded by kb|g.261703.CDS.568.